seleno-amino acid detoxification and volatilization III in Oribacterium sp. P6A1
Subsystem of Oribacterium_sp._P6A1_[OrispP6A1_FD]-draft (thh32/MiMiC2), a genome-scale metabolic model of Oribacterium sp. P6A1. It holds 4 reactions and 4 genes.

1. L-methionine methanethiol-lyase (deaminating;2-oxobutanoate-forming) (rxn00456_c0), EC 4.4.1.11
   H2O + L-Methionine -> NH3 + MTTL + 2-Oxobutyrate  (cytosol)
   Genes: scaffold00001_21183_19894 or scaffold00010_11833_10766 or scaffold00010_40759_39485

2. Selenomethionine methanethiol-lyase (deaminating) (rxn03263_c0), EC 4.4.1.1, 4.2.1.15
   H2O + Selenomethionine <-> NH3 + 2-Oxobutyrate + Methaneselenol  (cytosol)
   Genes: scaffold00001_21183_19894 or scaffold00010_11908_10769 or scaffold00010_40759_39485

3. L-methionine methanethiol-lyase (rxn14359_c0), EC 4.4.1.11
   L-Methionine <-> MTTL + 2-Aminobut-2-enoate  (cytosol)
   Genes: scaffold00001_21183_19894 or scaffold00010_11833_10766 or scaffold00010_40759_39485

4. 2-Aminobut-2-enoate aminohydrolase (spontaneous) (rxn14167_c0), EC 4.4.1.1, 4.2.1.15
   H2O + 2-Aminobut-2-enoate -> NH3 + 2-Oxobutyrate  (cytosol)
   Genes: scaffold00001_21183_19894 or scaffold00010_11908_10769 or scaffold00010_40759_39485